A KEGG organism pathway
Organism: Ectopseudomonas composti ODT-54
Genes are placed on KEGG's reference pathway by orthology. The organism may not use every step.
Only part of this genome's gene assignments is listed here.

[Reaction sequence 1 (genes listed for only part of it)]
1) Catechol => cis,cis-Muconate. Reaction R00817.
2) cis,cis-Muconate => (S)-5-Oxo-2,5-dihydrofuran-2-acetate. Reaction R06989.
3) (S)-5-Oxo-2,5-dihydrofuran-2-acetate <=> 2-Oxo-2,3-dihydrofuran-5-acetate (R06990, EC 5.3.3.4). Catalysed by muconolactone D-isomerase: catC (L0Y47_21840).
4) 2-Oxo-2,3-dihydrofuran-5-acetate => 3-Oxoadipate. 2-Oxo-2,3-dihydrofuran-5-acetate + H2O <=> 3-Oxoadipate (R02991, EC 3.1.1.24). Catalysed by 3-oxoadipate enol-lactonase: pcaD (L0Y47_21760).

[Further reactions]
- 3,4-Dihydroxybenzoate => 3-Carboxy-cis,cis-muconate. 3,4-Dihydroxybenzoate + Oxygen <=> 3-Carboxy-cis,cis-muconate (R01631, EC 1.13.11.3). Catalysed by protocatechuate 3,4-dioxygenase, beta subunit: pcaH (L0Y47_21805).
- 4-Hydroxybenzoate => 3,4-Dihydroxybenzoate. 4-Hydroxybenzoate + Oxygen + NADPH + H+ <=> 3,4-Dihydroxybenzoate + NADP+ + H2O (R01298, EC 1.14.13.2). Catalysed by p-hydroxybenzoate 3-monooxygenase: pobA (L0Y47_21720).
- Phenol => 4-Hydroxybenzoate. 4-Hydroxybenzoate <=> Phenol + CO2 (R01238, EC 4.1.1.61). Catalysed by flavin prenyltransferase: ubiX (L0Y47_21300).

The pathway described above: Degradation of aromatic compounds - Ectopseudomonas composti ODT-54
KEGG pathway ecop01220
Class: Pathway map
